CoA synthesis in Enterobacter nov ERR2221350
Subsystem of AGORA2 Enterobacter nov ERR2221350, a genome-scale metabolic model of Enterobacter nov ERR2221350, version 2.01. It holds 11 reactions and 11 genes.

1. 3-methyl-2-oxobutanoate hydroxymethyltransferase, EC 2.1.2.11
   3-methyl-2-oxobutanoate + Water + 5,10-Methylenetetrahydrofolate → 2-Dehydropantoate + 5,6,7,8-Tetrahydrofolate  (cytosol)
   Genes: ERR2221350.contigs.RAST.CDS.2667

2. 2 dehydropantoate 2 reductase, EC 1.1.1.169
   2-Dehydropantoate + proton + Nicotinamide adenine dinucleotide phosphate - reduced ⇌ Nicotinamide adenine dinucleotide phosphate + (R)-Pantoate  (cytosol)
   Genes: ERR2221350.contigs.RAST.CDS.3659 or (ERR2221350.contigs.RAST.CDS.3885 or ERR2221350.contigs.RAST.CDS.6045)

3. pantothenate synthase, EC 6.3.2.1
   beta-alanine + ATP + (R)-Pantoate → AMP + proton + (R)-Pantothenate + Diphosphate  (cytosol)
   Genes: ERR2221350.contigs.RAST.CDS.2668

4. Pantothenate Kinase, EC 2.7.1.33
   ATP + (R)-Pantothenate → D-4-Phosphopantothenate + ADP + proton  (cytosol)
   Genes: ERR2221350.contigs.RAST.CDS.46

5. Phosphopantothenate-Cysteine Ligase, EC 6.3.2.-, 6.3.2.5
   D-4-Phosphopantothenate + ATP + L-cysteine → N-((R)-4-Phosphopantothenoyl)-L-cysteine + AMP + proton + Diphosphate  (cytosol)
   Genes: ERR2221350.contigs.RAST.CDS.1271

6. Phosphopantothenoylcysteine Decarboxylase, EC 4.1.1.36
   N-((R)-4-Phosphopantothenoyl)-L-cysteine + proton → Carbon dioxide + Pantetheine 4-phosphate  (cytosol)
   Genes: ERR2221350.contigs.RAST.CDS.1271 and ERR2221350.contigs.RAST.CDS.1271

7. Phosphopantetheine Adenylyltransferase (Ec 2.7.7.3)
   ATP + proton + Pantetheine 4-phosphate → Dephospho-CoA + Diphosphate  (cytosol)
   Genes: ERR2221350.contigs.RAST.CDS.1266

8. Dephospho Coenzyme A Kinase, EC 2.7.1.24
   ATP + Dephospho-CoA → ADP + Coenzyme A + proton  (cytosol)
   Genes: ERR2221350.contigs.RAST.CDS.2714

9. (R)-4-Phosphopantothenate:L-Cysteine Ligase Ec:6.3.2.5
   D-4-Phosphopantothenate + CTP + L-cysteine → N-((R)-4-Phosphopantothenoyl)-L-cysteine + CMP + proton + Diphosphate  (cytosol)
   Genes: ERR2221350.contigs.RAST.CDS.1271

10. acyl-carrier protein synthase, EC 2.7.8.7
   apoprotein + Coenzyme A → acyl carrier protein + proton + adenosine 3,5-bismonophosphate(4-)  (cytosol)
   Genes: ERR2221350.contigs.RAST.CDS.5066

11. [acyl-carrier-protein] phosphodiesterase, EC 3.1.4.14
   acyl carrier protein + Water → apoprotein + proton + Pantetheine 4-phosphate  (cytosol)
   Genes: ERR2221350.contigs.RAST.CDS.3908